Microbial metabolism in diverse environments - Glutamicibacter sp. ZJUTW (part 2 of 2)
KEGG pathway glu01120
Organism: Glutamicibacter sp. ZJUTW (Prokaryotes > Bacteria > Actinomycetota > Glutamicibacter)
Derived from the reference map by orthology, which does not show that the pathway is active here.

[Further reactions]
  L-Glutamyl-tRNA(Glu) <=> (S)-4-Amino-5-oxopentanoate. L-Glutamyl-tRNA(Glu) + NADPH + H+ <=> (S)-4-Amino-5-oxopentanoate + tRNA(Glu) + NADP+ (R04109, EC 1.2.1.70). Catalysed by glutamyl-tRNA reductase: F0M17_10785.
  (S)-4-Amino-5-oxopentanoate <=> 5-Aminolevulinate. 5-Aminolevulinate <=> (S)-4-Amino-5-oxopentanoate (R02272, EC 5.4.3.8). Catalysed by glutamate-1-semialdehyde 2,1-aminomutase: hemL (F0M17_10745).
  5-Aminolevulinate <=> Porphobilinogen. 2 5-Aminolevulinate <=> Porphobilinogen + 2 H2O (R00036, EC 4.2.1.24). Catalysed by porphobilinogen synthase: hemB (F0M17_10750).
  Porphobilinogen <=> Hydroxymethylbilane. 4 Porphobilinogen + H2O <=> Hydroxymethylbilane + 4 Ammonia (R00084, EC 2.5.1.61). Catalysed by hydroxymethylbilane synthase: hemC (F0M17_10760).
  Hydroxymethylbilane <=> Uroporphyrinogen III. Hydroxymethylbilane <=> Uroporphyrinogen III + H2O (R03165, EC 4.2.1.75). Catalysed by uroporphyrinogen-III synthase: F0M17_10755, F0M17_13465.
  Uroporphyrinogen III <=> Precorrin 2. 2 S-Adenosyl-L-methionine + Uroporphyrinogen III <=> 2 S-Adenosyl-L-homocysteine + Precorrin 2 (R03194, EC 2.1.1.107). Catalysed by uroporphyrin-III C-methyltransferase: cobA (F0M17_09245), cobA (F0M17_13460).
  Isocitrate <=> Glyoxylate. Isocitrate <=> Succinate + Glyoxylate (R00479, EC 4.1.3.1). Catalysed by isocitrate/methylisocitrate lyase: aceA.
  3-Phospho-D-glycerate <=> 3-Phosphonooxypyruvate. 3-Phospho-D-glycerate + NAD+ <=> 3-Phosphonooxypyruvate + NADH + H+ (R01513, EC 1.1.1.95). Catalysed by D-3-phosphoglycerate dehydrogenase / 2-oxoglutarate reductase: F0M17_07135.
  D-Fructose 6-phosphate <=> D-Fructose 1,6-bisphosphate. Diphosphate + D-Fructose 6-phosphate <=> Orthophosphate + D-Fructose 1,6-bisphosphate (R00764, EC 2.7.1.90). Catalysed by ATP-dependent phosphofructokinase / diphosphate-dependent phosphofructokinase: F0M17_11685.
  D-Ribose 5-phosphate <=> 5-Phospho-alpha-D-ribose 1-diphosphate. ATP + D-Ribose 5-phosphate <=> AMP + 5-Phospho-alpha-D-ribose 1-diphosphate (R01049, EC 2.7.6.1). Catalysed by ribose-phosphate pyrophosphokinase: F0M17_04105.
  L-Serine <=> O-Acetyl-L-serine. L-Serine + Acetyl-CoA <=> O-Acetyl-L-serine + CoA (R00586, EC 2.3.1.30). Catalysed by serine O-acetyltransferase: cysE (F0M17_07855).
  Hydrogen sulfide + O-Acetyl-L-serine <=> Acetate + L-Cysteine. O-Acetyl-L-serine + Hydrogen sulfide <=> L-Cysteine + Acetate (R00897, EC 2.5.1.47). Catalysed by cysteine synthase: cysK (F0M17_07860), F0M17_08995.
  L-Serine <=> 5,10-Methylenetetrahydromethanopterin. L-Serine + 5,6,7,8-Tetrahydromethanopterin <=> 5,10-Methylenetetrahydromethanopterin + Glycine + H2O (R09099, EC 2.1.2.1). Catalysed by glycine hydroxymethyltransferase: F0M17_12850, F0M17_13365.
  2-Phospho-D-glycerate <=> 3-Phospho-D-glycerate (R01518, EC 5.4.2.11). Catalysed by 2,3-bisphosphoglycerate-dependent phosphoglycerate mutase: F0M17_02705.
  alpha-D-Glucose 6-phosphate <=> beta-D-Fructose 6-phosphate (R02740, EC 5.3.1.9). Catalysed by glucose-6-phosphate isomerase: F0M17_09535.
  Toluate <=> cis-1,2-Dihydroxy-4-methylcyclohexa-3,5-diene-1-carboxylate. Toluate + Oxygen + NADPH + H+ <=> cis-1,2-Dihydroxy-4-methylcyclohexa-3,5-diene-1-carboxylate + NADP+ (R05291, EC 1.14.12.-). Catalysed by benzoate/toluate 1,2-dioxygenase subunit alpha: benA; benzoate/toluate 1,2-dioxygenase subunit beta: benB; benzoate/toluate 1,2-dioxygenase reductase component: F0M17_16125.
  cis-1,2-Dihydroxy-4-methylcyclohexa-3,5-diene-1-carboxylate <=> 4-Methylcatechol. cis-1,2-Dihydroxy-4-methylcyclohexa-3,5-diene-1-carboxylate + NADP+ <=> 4-Methylcatechol + CO2 + NADPH + H+ (R05293, EC 1.3.1.67). Catalysed by dihydroxycyclohexadiene carboxylate dehydrogenase: F0M17_16120.
  Maleylpyruvate <=> 3-Fumarylpyruvate (R03868, EC 5.2.1.4). Catalysed by maleylpyruvate isomerase: F0M17_05715, F0M17_16190.
  3-Fumarylpyruvate <=> Fumarate + Pyruvate. 3-Fumarylpyruvate + H2O <=> Fumarate + Pyruvate (R01085, EC 3.7.1.5). Catalysed by acylpyruvate hydrolase: F0M17_05325, F0M17_13910.
  Phenol <=> Catechol. Phenol + Oxygen + NADPH + H+ <=> Catechol + NADP+ + H2O (R00815, EC 1.14.13.7). Catalysed by phenol 2-monooxygenase (NADPH): F0M17_05910, F0M17_13870, F0M17_14710, F0M17_15605.
  3,4-Dihydroxybenzoate <=> 3-Carboxy-cis,cis-muconate. 3,4-Dihydroxybenzoate + Oxygen <=> 3-Carboxy-cis,cis-muconate (R01631, EC 1.13.11.3). Catalysed by protocatechuate 3,4-dioxygenase, alpha subunit: pcaG (F0M17_01895); protocatechuate 3,4-dioxygenase, beta subunit: pcaH (F0M17_01900).
  4-Hydroxybenzoate <=> 3,4-Dihydroxybenzoate. 4-Hydroxybenzoate + Oxygen + NADPH + H+ <=> 3,4-Dihydroxybenzoate + NADP+ + H2O (R01298, EC 1.14.13.2). Catalysed by p-hydroxybenzoate 3-monooxygenase: F0M17_01905.
  Benzoate <=> (1R,6S)-1,6-Dihydroxycyclohexa-2,4-diene-1-carboxylate. Benzoate + NADPH + H+ + Oxygen <=> (1R,6S)-1,6-Dihydroxycyclohexa-2,4-diene-1-carboxylate + NADP+ (R05622, EC 1.14.12.10). Catalysed by benzoate/toluate 1,2-dioxygenase subunit alpha: benA; benzoate/toluate 1,2-dioxygenase subunit beta: benB; benzoate/toluate 1,2-dioxygenase reductase component: F0M17_16125.
  2,3-Dihydroxytoluene <=> 2-Hydroxy-6-keto-2,4-heptadienoate. 2,3-Dihydroxytoluene + Oxygen <=> 2-Hydroxy-6-keto-2,4-heptadienoate (R04089, EC 1.13.11.2). Catalysed by catechol 2,3-dioxygenase: F0M17_07570.
  Formaldehyde <=> Formate. Formaldehyde + NAD+ + H2O <=> Formate + NADH + H+ (R00604, EC 1.2.1.46). Catalysed by glutathione-independent formaldehyde dehydrogenase: fdhA (F0M17_15500).
  3-Cresol <=> 2,3-Dihydroxytoluene. 3-Cresol + Oxygen + NADPH + H+ <=> 2,3-Dihydroxytoluene + NADP+ + H2O (R03566, EC 1.14.13.7). Catalysed by phenol 2-monooxygenase (NADPH): F0M17_05910, F0M17_13870, F0M17_14710, F0M17_15605.
  4-Cresol <=> 4-Hydroxybenzaldehyde. 4-Cresol + 4 Oxidized azurin + H2O <=> 4-Hydroxybenzaldehyde + 4 Reduced azurin + 4 H+ (R02675, EC 1.17.9.1). Catalysed by 4-cresol dehydrogenase (hydroxylating) flavoprotein subunit: F0M17_15860.
  D-Gluconic acid <=> 6-Phospho-D-gluconate. ATP + D-Gluconic acid <=> ADP + 6-Phospho-D-gluconate (R01737, EC 2.7.1.12). Catalysed by gluconokinase: F0M17_00805, F0M17_07790.
  L-Aspartate 4-semialdehyde <=> (2S,4S)-4-Hydroxy-2,3,4,5-tetrahydrodipicolinate. L-Aspartate 4-semialdehyde + Pyruvate <=> (2S,4S)-4-Hydroxy-2,3,4,5-tetrahydrodipicolinate + H2O (R10147, EC 4.3.3.7). Catalysed by 4-hydroxy-tetrahydrodipicolinate synthase: dapA (F0M17_05385), F0M17_08065, F0M17_08090.
  L-2,4-Diaminobutanoate <=> 1,3-Diaminopropane. L-2,4-Diaminobutanoate <=> 1,3-Diaminopropane + CO2 (R07650, EC 4.1.1.86). Catalysed by L-2,4-diaminobutyrate decarboxylase: F0M17_04735.
  5-Hydroxyectoine <=> (2S,3S)-2-Acetamido-3-hydroxy-4-aminobutyrate. 5-Hydroxyectoine + H2O <=> (2S,3S)-2-Acetamido-3-hydroxy-4-aminobutyrate (R13638, EC 3.5.4.44). Catalysed by ectoine hydrolase: F0M17_16010.
  2-Oxohept-3-enedioate <=> 2,4-Dihydroxyhept-2-enedioate. 2-Oxohept-3-enedioate + H2O <=> 2,4-Dihydroxyhept-2-enedioate (R04132, EC 4.2.1.-). Catalysed by 2-oxo-hept-3-ene-1,7-dioate hydratase: hpaH (F0M17_03230).
  3-Oxopimeloyl-CoA <=> Glutaryl-CoA. 3-Oxopimeloyl-CoA + CoA <=> Glutaryl-CoA + Acetyl-CoA (R05586, EC 2.3.1.16). Catalysed by acetyl-CoA acyltransferase: F0M17_11070, F0M17_10050.
  Xanthine <=> Urate. Xanthine + NAD+ + H2O <=> Urate + NADH + H+ (R02103, EC 1.17.1.4). Catalysed by xanthine dehydrogenase small subunit: F0M17_14325; xanthine dehydrogenase large subunit: xdhB (F0M17_14320).
  Urate <=> 5-Hydroxyisourate. Urate + Oxygen + H2O <=> 5-Hydroxyisourate + Hydrogen peroxide (R02106, EC 1.7.3.3). Catalysed by urate oxidase: pucL (F0M17_16430).
  5-Hydroxyisourate <=> 5-Hydroxy-2-oxo-4-ureido-2,5-dihydro-1H-imidazole-5-carboxylate. 5-Hydroxyisourate + H2O <=> 5-Hydroxy-2-oxo-4-ureido-2,5-dihydro-1H-imidazole-5-carboxylate (R06601, EC 3.5.2.17). Catalysed by 5-hydroxyisourate hydrolase: uraH (F0M17_16435).
  5-Hydroxy-2-oxo-4-ureido-2,5-dihydro-1H-imidazole-5-carboxylate <=> (S)-Allantoin. 5-Hydroxy-2-oxo-4-ureido-2,5-dihydro-1H-imidazole-5-carboxylate <=> (S)-Allantoin + CO2 (R06604, EC 4.1.1.97). Catalysed by 2-oxo-4-hydroxy-4-carboxy-5-ureidoimidazoline decarboxylase: uraD (F0M17_16440).
  (S)-Allantoin <=> Allantoate. (S)-Allantoin + H2O <=> Allantoate (R02425, EC 3.5.2.5). Catalysed by allantoinase: allB (F0M17_15575); allantoinase: puuE (F0M17_14785).
  Ammonia <=> L-Glutamine. ATP + L-Glutamate + Ammonia <=> ADP + Orthophosphate + L-Glutamine (R00253, EC 6.3.1.2). Catalysed by glutamine synthetase: glnA (F0M17_10300), glnA (F0M17_10325), F0M17_15200.
  (S)-Ureidoglycine <=> (S)-Ureidoglycolate. (S)-Ureidoglycine + H2O <=> (S)-Ureidoglycolate + Ammonia (R05554, EC 3.5.3.26). Catalysed by (S)-ureidoglycine aminohydrolase: F0M17_16215.
  (S)-Allantoin <=> (R)(-)-Allantoin (R03925, EC 5.1.99.3). Catalysed by allantoin racemase: F0M17_15600.
  1,3,7-Trimethyluric acid <=> 3,6,8-Trimethylallantoin. 1,3,7-Trimethyluric acid + Oxygen + 2 H2O <=> 3,6,8-Trimethylallantoin + CO2 + Hydrogen peroxide (R07981, EC 1.7.3.3). Catalysed by urate oxidase: pucL.
  Acrylic acid <=> Acrylamide. Acrylic acid + Ammonia <=> Acrylamide + H2O (R05551, EC 3.5.1.4). Catalysed by amidase: F0M17_00290.
  O-Succinyl-L-homoserine + Hydrogen sulfide <=> L-Homocysteine + Succinate (R01288, EC 2.5.1.48). Catalysed by cystathionine gamma-synthase: F0M17_02695, F0M17_03600, F0M17_11820.
  3-Oxoadipate <=> 3-Oxoadipyl-CoA. Succinyl-CoA + 3-Oxoadipate <=> Succinate + 3-Oxoadipyl-CoA (R02990, EC 2.8.3.6). Catalysed by 3-oxoadipate CoA-transferase, alpha subunit: F0M17_02030; 3-oxoadipate CoA-transferase, beta subunit: F0M17_02035.
  Anthranilate <=> Anthraniloyl-CoA. ATP + Anthranilate + CoA <=> AMP + Diphosphate + Anthraniloyl-CoA (R00982, EC 6.2.1.32). Catalysed by 2-aminobenzoate-CoA ligase: F0M17_05310.
  Anthraniloyl-CoA <=> 2-Amino-5-oxocyclohex-1-enecarbonyl-CoA. Anthraniloyl-CoA + Oxygen + 2 NADH + 2 H+ <=> 2-Amino-5-oxocyclohex-1-enecarbonyl-CoA + H2O + 2 NAD+ (R03998, EC 1.14.13.40). Catalysed by anthraniloyl-CoA monooxygenase: F0M17_05305.
  Anthraniloyl-CoA <=> 2-Amino-5-oxocyclohex-1-enecarbonyl-CoA. Anthraniloyl-CoA + Oxygen + 2 NADPH + 2 H+ <=> 2-Amino-5-oxocyclohex-1-enecarbonyl-CoA + H2O + 2 NADP+ (R03999, EC 1.14.13.40). Catalysed by anthraniloyl-CoA monooxygenase: F0M17_05305.
  Thiosulfate <=> Sulfite. Thiosulfate + Cyanide ion <=> Sulfite + Thiocyanate (R01931, EC 2.8.1.1). Catalysed by thiosulfate/3-mercaptopyruvate sulfurtransferase: F0M17_06180, F0M17_10000.
  D-Glucose 1-phosphate <=> UDP-glucose. UTP + D-Glucose 1-phosphate <=> Diphosphate + UDP-glucose (R00289, EC 2.7.7.9). Catalysed by UTP--glucose-1-phosphate uridylyltransferase: galU (F0M17_07350).
  UDP-glucose <=> UDP-glucuronate. UDP-glucose + H2O + 2 NAD+ <=> UDP-glucuronate + 2 NADH + 2 H+ (R00286, EC 1.1.1.22). Catalysed by UDPglucose 6-dehydrogenase: F0M17_11380.
  O-Phospho-L-serine <=> L-Serine. O-Phospho-L-serine + H2O <=> L-Serine + Orthophosphate (R00582, EC 3.1.3.3). Catalysed by phosphoserine phosphatase: serB (F0M17_08000).
  Ethanol <=> Acetaldehyde. Ethanol + NADP+ <=> Acetaldehyde + NADPH + H+ (R00746, EC 1.1.1.2). Catalysed by alcohol dehydrogenase (NADP+): F0M17_05240.
  Ethanol <=> Acetaldehyde. Ethanol + NAD+ <=> Acetaldehyde + NADH + H+ (R00754, EC 1.1.1.1). Catalysed by alcohol dehydrogenase, propanol-preferring: adhP (F0M17_00680).
  D-Fructose 1-phosphate <=> Glycerone phosphate. D-Fructose 1-phosphate <=> Glycerone phosphate + D-Glyceraldehyde (R02568, EC 4.1.2.13). Catalysed by fructose-bisphosphate aldolase, class II: fbaA.
  alpha-D-Glucose <=> beta-D-Glucose (R01602, EC 5.1.3.3). Catalysed by aldose 1-epimerase: F0M17_16340.
  beta-D-Glucose <=> beta-D-Glucose 6-phosphate. ATP + beta-D-Glucose <=> ADP + beta-D-Glucose 6-phosphate (R01600, EC 2.7.1.2). Catalysed by glucokinase: F0M17_08070.
  beta-D-Glucose <=> beta-D-Glucose 6-phosphate. Polyphosphate + beta-D-Glucose <=> Polyphosphate + beta-D-Glucose 6-phosphate (R02187, EC 2.7.1.63). Catalysed by polyphosphate glucokinase: F0M17_13275.
  alpha-D-Glucose <=> alpha-D-Glucose 6-phosphate. ATP + alpha-D-Glucose <=> ADP + alpha-D-Glucose 6-phosphate (R01786, EC 2.7.1.2). Catalysed by glucokinase: F0M17_08070.
  alpha-D-Glucose <=> alpha-D-Glucose 6-phosphate. Polyphosphate + alpha-D-Glucose <=> Polyphosphate + alpha-D-Glucose 6-phosphate (R02189, EC 2.7.1.63). Catalysed by polyphosphate glucokinase: F0M17_13275.
  D-Glucose 1-phosphate <=> alpha-D-Glucose 6-phosphate (R00959, EC 5.4.2.2). Catalysed by phosphoglucomutase: F0M17_00275.
  4-Methoxybenzoate <=> 4-Hydroxybenzoate. 4-Methoxybenzoate + Reduced acceptor + Oxygen <=> 4-Hydroxybenzoate + Formaldehyde + Acceptor + H2O (R01306, EC 1.14.99.15). Catalysed by 4-methoxybenzoate monooxygenase (O-demethylating): F0M17_06450.
  L-Homoserine <=> O-Phospho-L-homoserine. ATP + L-Homoserine <=> ADP + O-Phospho-L-homoserine (R01771, EC 2.7.1.39). Catalysed by homoserine kinase: thrB (F0M17_06255).
  O-Phospho-L-homoserine <=> L-Threonine. O-Phospho-L-homoserine + H2O <=> L-Threonine + Orthophosphate (R01466, EC 4.2.3.1). Catalysed by threonine synthase: F0M17_06250.
  L-Threonine <=> Glycine. L-Threonine <=> Glycine + Acetaldehyde (R00751, EC 4.1.2.48). Catalysed by threonine aldolase: F0M17_10035.
  L-Homoserine <=> L-Aspartate 4-semialdehyde. L-Homoserine + NAD+ <=> L-Aspartate 4-semialdehyde + NADH + H+ (R01773, EC 1.1.1.3). Catalysed by homoserine dehydrogenase: F0M17_06245.
  L-Homoserine <=> L-Aspartate 4-semialdehyde. L-Homoserine + NADP+ <=> L-Aspartate 4-semialdehyde + NADPH + H+ (R01775, EC 1.1.1.3). Catalysed by homoserine dehydrogenase: F0M17_06245.
  L-Homoserine <=> O-Succinyl-L-homoserine. Succinyl-CoA + L-Homoserine <=> CoA + O-Succinyl-L-homoserine (R01777, EC 2.3.1.46). Catalysed by homoserine O-acetyltransferase/O-succinyltransferase: F0M17_04530.
  Androstenedione <=> Androsta-1,4-diene-3,17-dione. Androstenedione + Acceptor <=> Androsta-1,4-diene-3,17-dione + Reduced acceptor (R09884, EC 1.3.99.4). Catalysed by 3-oxosteroid 1-dehydrogenase: F0M17_16240.
  N-Succinyl-LL-2,6-diaminoheptanedioate <=> LL-2,6-Diaminoheptanedioate. N-Succinyl-LL-2,6-diaminoheptanedioate + H2O <=> Succinate + LL-2,6-Diaminoheptanedioate (R02734, EC 3.5.1.18). Catalysed by succinyl-diaminopimelate desuccinylase: F0M17_10895.
  LL-2,6-Diaminoheptanedioate <=> meso-2,6-Diaminoheptanedioate (R02735, EC 5.1.1.7). Catalysed by diaminopimelate epimerase: F0M17_05520.
  meso-2,6-Diaminoheptanedioate <=> L-Lysine. meso-2,6-Diaminoheptanedioate <=> L-Lysine + CO2 (R00451, EC 4.1.1.20). Catalysed by diaminopimelate decarboxylase: lysA (F0M17_06240), F0M17_15220.
  Vanillate <=> 3,4-Dihydroxybenzoate. Vanillate + Oxygen + NADH + H+ <=> 3,4-Dihydroxybenzoate + NAD+ + H2O + Formaldehyde (R05274, EC 1.14.13.82). Catalysed by vanillate monooxygenase: F0M17_01970; vanillate monooxygenase ferredoxin subunit: F0M17_01975.
  D-Fructose <=> D-Fructose 1-phosphate. Protein N(pi)-phospho-L-histidine + D-Fructose <=> Protein histidine + D-Fructose 1-phosphate (R03232, EC 2.7.1.202). Catalysed by fructose PTS system EIIBC or EIIC component: F0M17_01210.
  2-Carboxy-2,5-dihydro-5-oxofuran-2-acetate <=> 3-Carboxy-cis,cis-muconate (R03307, EC 5.5.1.2). Catalysed by 3-carboxy-cis,cis-muconate cycloisomerase: F0M17_01890.
  2-Carboxy-2,5-dihydro-5-oxofuran-2-acetate <=> 2-Oxo-2,3-dihydrofuran-5-acetate. 2-Carboxy-2,5-dihydro-5-oxofuran-2-acetate <=> 2-Oxo-2,3-dihydrofuran-5-acetate + CO2 (R03470, EC 4.1.1.44). Catalysed by 4-carboxymuconolactone decarboxylase: pcaC (F0M17_01880).
  D-Allose 6-phosphate <=> D-Allulose 6-phosphate (R09030, EC 5.3.1.6). Catalysed by ribose 5-phosphate isomerase B: F0M17_09365.
  7-Methyl-3-oxo-6-octenoyl-CoA <=> 5-Methylhex-4-enoyl-CoA + Acetyl-CoA. 7-Methyl-3-oxo-6-octenoyl-CoA + CoA <=> 5-Methylhex-4-enoyl-CoA + Acetyl-CoA (R08091, EC 2.3.1.16). Catalysed by acetyl-CoA acyltransferase: F0M17_11070, F0M17_10050.
  5-Methyl-3-oxo-4-hexenoyl-CoA <=> 3-Methylcrotonyl-CoA. 5-Methyl-3-oxo-4-hexenoyl-CoA + CoA <=> 3-Methylcrotonyl-CoA + Acetyl-CoA (R08095, EC 2.3.1.16). Catalysed by acetyl-CoA acyltransferase: F0M17_11070, F0M17_10050.
  O-Phospho-L-serine <=> 3-Phosphonooxypyruvate. O-Phospho-L-serine + 2-Oxoglutarate <=> 3-Phosphonooxypyruvate + L-Glutamate (R04173, EC 2.6.1.52). Catalysed by phosphoserine aminotransferase: F0M17_02935.
  2,3,4,5-Tetrahydrodipicolinate <=> (2S,4S)-4-Hydroxy-2,3,4,5-tetrahydrodipicolinate. 2,3,4,5-Tetrahydrodipicolinate + NAD+ + H2O <=> (2S,4S)-4-Hydroxy-2,3,4,5-tetrahydrodipicolinate + NADH + H+ (R04198, EC 1.17.1.8). Catalysed by 4-hydroxy-tetrahydrodipicolinate reductase: F0M17_05370.
  2,3,4,5-Tetrahydrodipicolinate <=> (2S,4S)-4-Hydroxy-2,3,4,5-tetrahydrodipicolinate. 2,3,4,5-Tetrahydrodipicolinate + NADP+ + H2O <=> (2S,4S)-4-Hydroxy-2,3,4,5-tetrahydrodipicolinate + NADPH + H+ (R04199, EC 1.17.1.8). Catalysed by 4-hydroxy-tetrahydrodipicolinate reductase: F0M17_05370.
  Protoanemonin <=> cis-Acetylacrylate. Protoanemonin + H2O <=> cis-Acetylacrylate (R05510, EC 3.1.1.45). Catalysed by carboxymethylenebutenolidase: F0M17_00180.
  2,3,4,5-Tetrahydrodipicolinate <=> N-Succinyl-2-L-amino-6-oxoheptanedioate. Succinyl-CoA + 2,3,4,5-Tetrahydrodipicolinate + H2O <=> CoA + N-Succinyl-2-L-amino-6-oxoheptanedioate (R04365, EC 2.3.1.117). Catalysed by 2,3,4,5-tetrahydropyridine-2,6-dicarboxylate N-succinyltransferase: dapD (F0M17_10900).
  N-Succinyl-LL-2,6-diaminoheptanedioate <=> N-Succinyl-2-L-amino-6-oxoheptanedioate. N-Succinyl-LL-2,6-diaminoheptanedioate + 2-Oxoglutarate <=> N-Succinyl-2-L-amino-6-oxoheptanedioate + L-Glutamate (R04475, EC 2.6.1.17). Catalysed by acetylornithine/N-succinyldiaminopimelate aminotransferase: F0M17_05685; N-succinyldiaminopimelate aminotransferase: F0M17_07340.
  cis-4-Carboxymethylenebut-2-en-4-olide <=> 2-Maleylacetate. cis-4-Carboxymethylenebut-2-en-4-olide + H2O <=> 2-Maleylacetate (R03893, EC 3.1.1.45). Catalysed by carboxymethylenebutenolidase: F0M17_00180.
  3-Sulfocatechol <=> 2-Hydroxymuconate. 3-Sulfocatechol + Oxygen + H2O <=> 2-Hydroxymuconate + Sulfite (R07795, EC 1.13.11.2). Catalysed by catechol 2,3-dioxygenase: F0M17_07570.
  Chloroacetaldehyde <=> Chloroacetic acid. Chloroacetaldehyde + NAD+ + H2O <=> Chloroacetic acid + NADH + H+ (R05286, EC 1.2.1.3). Catalysed by aldehyde dehydrogenase (NAD+): F0M17_00265, F0M17_15610.
  trans-3-Chloro-2-propene-1-ol <=> trans-3-Chloroallyl aldehyde. trans-3-Chloro-2-propene-1-ol + NAD+ <=> trans-3-Chloroallyl aldehyde + NADH + H+ (R05233, EC 1.1.1.1). Catalysed by alcohol dehydrogenase, propanol-preferring: adhP.
  trans-3-Chloroallyl aldehyde <=> trans-3-Chloroacrylic acid. trans-3-Chloroallyl aldehyde + H2O <=> trans-3-Chloroacrylic acid + 2 H+ (R05237, EC 1.2.1.3). Catalysed by aldehyde dehydrogenase (NAD+): F0M17_00265, F0M17_15610.
  cis-3-Chloro-2-propene-1-ol <=> cis-3-Chloroallyl aldehyde. cis-3-Chloro-2-propene-1-ol + NAD+ <=> cis-3-Chloroallyl aldehyde + NADH + H+ (R05234, EC 1.1.1.1). Catalysed by alcohol dehydrogenase, propanol-preferring: adhP.
  cis-3-Chloroallyl aldehyde <=> cis-3-Chloroacrylic acid. cis-3-Chloroallyl aldehyde + H2O <=> cis-3-Chloroacrylic acid + 2 H+ (R05238, EC 1.2.1.3). Catalysed by aldehyde dehydrogenase (NAD+): F0M17_00265, F0M17_15610.
  3-Vinylcatechol <=> 2-Hydroxy-6-oxoocta-2,4,7-trienoate. 3-Vinylcatechol + Oxygen <=> 2-Hydroxy-6-oxoocta-2,4,7-trienoate (R05404, EC 1.13.11.2). Catalysed by catechol 2,3-dioxygenase: F0M17_07570.
  Benzoylacetyl-CoA <=> Benzoyl-CoA. Benzoylacetyl-CoA + CoA <=> Benzoyl-CoA + Acetyl-CoA (R05506, EC 2.3.1.16). Catalysed by acetyl-CoA acyltransferase: F0M17_11070, F0M17_10050.
  3-(2,3-Dihydroxyphenyl)propanoate <=> 2-Hydroxy-6-oxonona-2,4-diene-1,9-dioate. 3-(2,3-Dihydroxyphenyl)propanoate + Oxygen <=> 2-Hydroxy-6-oxonona-2,4-diene-1,9-dioate (R04376, EC 1.13.11.16). Catalysed by 2,3-dihydroxyphenylpropionate 1,2-dioxygenase: F0M17_15925.
  3-(3-Hydroxyphenyl)propanoic acid <=> 3-(2,3-Dihydroxyphenyl)propanoate. 3-(3-Hydroxyphenyl)propanoic acid + Oxygen + NADH + H+ <=> 3-(2,3-Dihydroxyphenyl)propanoate + H2O + NAD+ (R06786, EC 1.14.13.127). Catalysed by 3-(3-hydroxy-phenyl)propionate hydroxylase: F0M17_15900, F0M17_15960.
  Phenylpropanoate <=> cis-3-(Carboxy-ethyl)-3,5-cyclo-hexadiene-1,2-diol. Phenylpropanoate + Oxygen + NADH + H+ <=> cis-3-(Carboxy-ethyl)-3,5-cyclo-hexadiene-1,2-diol + NAD+ (R06782, EC 1.14.12.19). Catalysed by 3-phenylpropionate/trans-cinnamate dioxygenase ferredoxin reductase component: F0M17_13320, F0M17_13695, F0M17_15620; 3-phenylpropionate/trans-cinnamate dioxygenase ferredoxin component: F0M17_13700.
  4-Chlorocatechol <=> 3-Chloro-cis,cis-muconate. 4-Chlorocatechol + Oxygen <=> 3-Chloro-cis,cis-muconate (R04258, EC 1.13.11.1). Catalysed by catechol 1,2-dioxygenase: catA.
  4-Chlorocatechol <=> 5-Chloro-2-hydroxymuconic semialdehyde. 4-Chlorocatechol + Oxygen <=> 5-Chloro-2-hydroxymuconic semialdehyde (R05406, EC 1.13.11.2). Catalysed by catechol 2,3-dioxygenase: F0M17_07570.
  cis-2-Chloro-4-carboxymethylenebut-2-en-1,4-olide <=> 2-Chloromaleylacetate. cis-2-Chloro-4-carboxymethylenebut-2-en-1,4-olide + H2O <=> 2-Chloromaleylacetate (R05511, EC 3.1.1.45). Catalysed by carboxymethylenebutenolidase: F0M17_00180.
  trans-4-Carboxymethylenebut-2-en-4-olide <=> 2-Maleylacetate. trans-4-Carboxymethylenebut-2-en-4-olide + H2O <=> 2-Maleylacetate (R06838, EC 3.1.1.45). Catalysed by carboxymethylenebutenolidase: F0M17_00180.
  Ferulate <=> Feruloyl-CoA. Ferulate + CoA + ATP <=> Feruloyl-CoA + Products of ATP breakdown (R05744, EC 6.2.1.34). Catalysed by trans-feruloyl-CoA synthase: F0M17_01935.
  2,5-Dichloro-carboxymethylenebut-2-en-4-olide <=> 2,5-Dichloro-4-oxohex-2-enedioate. 2,5-Dichloro-carboxymethylenebut-2-en-4-olide + H2O <=> 2,5-Dichloro-4-oxohex-2-enedioate (R06835, EC 3.1.1.45). Catalysed by carboxymethylenebutenolidase: F0M17_00180.
  4'-Hydroxyacetophenone <=> 4-Hydroxyphenyl acetate. 4'-Hydroxyacetophenone + NADPH + H+ + Oxygen <=> 4-Hydroxyphenyl acetate + NADP+ + H2O (R06892, EC 1.14.13.84). Catalysed by 4-hydroxyacetophenone monooxygenase: F0M17_15875, F0M17_15940.
  1-Hydroxymethylnaphthalene <=> 1-Naphthaldehyde. 1-Hydroxymethylnaphthalene + NAD+ <=> 1-Naphthaldehyde + NADH + H+ (R06917, EC 1.1.1.1). Catalysed by alcohol dehydrogenase, propanol-preferring: adhP.
  (2-Naphthyl)methanol <=> 2-Naphthaldehyde. (2-Naphthyl)methanol + NAD+ <=> 2-Naphthaldehyde + NADH + H+ (R06927, EC 1.1.1.1). Catalysed by alcohol dehydrogenase, propanol-preferring: adhP.
  2-Phenylacetamide <=> Phenylacetic acid. 2-Phenylacetamide + H2O <=> Phenylacetic acid + Ammonia (R02540, EC 3.5.1.4). Catalysed by amidase: F0M17_00290.
  Benzamide <=> Benzoate. Benzamide + H2O <=> Benzoate + Ammonia (R05590, EC 3.5.1.4). Catalysed by amidase: F0M17_00290.
  Trinitrotoluene <=> 4-Hydroxylamino-2,6-dinitrotoluene. Trinitrotoluene + 2 NADPH + 2 H+ <=> 4-Hydroxylamino-2,6-dinitrotoluene + 2 NADP+ + H2O (R08014, EC 1.-.-.-). Catalysed by N-ethylmaleimide reductase: F0M17_15125.
  Trinitrotoluene <=> 4-Hydroxylamino-2,6-dinitrotoluene. Trinitrotoluene + 2 NADH + 2 H+ <=> 4-Hydroxylamino-2,6-dinitrotoluene + 2 NAD+ + H2O (R08017, EC 1.-.-.-). Catalysed by N-ethylmaleimide reductase: F0M17_15125.
  Trinitrotoluene <=> 2-Hydroxylamino-4,6-dinitrotoluene. Trinitrotoluene + 2 NADH + 2 H+ <=> 2-Hydroxylamino-4,6-dinitrotoluene + 2 NAD+ + H2O (R08042, EC 1.-.-.-). Catalysed by N-ethylmaleimide reductase: F0M17_15125.
  Links (R)-(+)-Citronellal and Citronellate. (R)-(+)-Citronellal + NAD+ + H2O <=> Citronellate + NADH + H+ (R08087, EC 1.2.1.-). Catalysed by citronellol/citronellal dehydrogenase: F0M17_04315.
  Links (S)-(-)-Citronellal and Citronellate. (S)-(-)-Citronellal + NAD+ + H2O <=> Citronellate + NADH + H+ (R08096, EC 1.2.1.-). Catalysed by citronellol/citronellal dehydrogenase: F0M17_04315.
  2-Fluorobenzoate <=> 2-Fluorocyclohexadiene-cis,cis-1,2-diol-1-carboxylate. 2-Fluorobenzoate + NADH + H+ + Oxygen <=> 2-Fluorocyclohexadiene-cis,cis-1,2-diol-1-carboxylate + NAD+ (R08100, EC 1.14.12.10). Catalysed by benzoate/toluate 1,2-dioxygenase subunit alpha: benA; benzoate/toluate 1,2-dioxygenase subunit beta: benB; benzoate/toluate 1,2-dioxygenase reductase component: F0M17_16125.
  2-Fluorobenzoate <=> 6-Fluorocyclohexadiene-cis,cis-1,2-diol-1-carboxylate. 2-Fluorobenzoate + NADH + H+ + Oxygen <=> 6-Fluorocyclohexadiene-cis,cis-1,2-diol-1-carboxylate + NAD+ (R08101, EC 1.14.12.10). Catalysed by benzoate/toluate 1,2-dioxygenase subunit alpha: benA; benzoate/toluate 1,2-dioxygenase subunit beta: benB; benzoate/toluate 1,2-dioxygenase reductase component: F0M17_16125.
  3-Fluorocatechol <=> 2-Fluoro-cis,cis-muconate. 3-Fluorocatechol + Oxygen <=> 2-Fluoro-cis,cis-muconate (R08114, EC 1.13.11.1). Catalysed by catechol 1,2-dioxygenase: catA.
  5-Fluoromuconolactone <=> 2-Maleylacetate. 5-Fluoromuconolactone + H2O <=> 2-Maleylacetate + Hydrofluoric acid (R08120, EC 3.1.1.45). Catalysed by carboxymethylenebutenolidase: F0M17_00180.
  4-Fluorocatechol <=> 3-Fluoro-cis,cis-muconate. 4-Fluorocatechol + Oxygen <=> 3-Fluoro-cis,cis-muconate (R08115, EC 1.13.11.1). Catalysed by catechol 1,2-dioxygenase: catA.
  4-Fluoromuconolactone <=> 2-Maleylacetate. 4-Fluoromuconolactone + H2O <=> 2-Maleylacetate + Hydrofluoric acid (R08121, EC 3.1.1.45). Catalysed by carboxymethylenebutenolidase: F0M17_00180.
  3-Fluorobenzoate <=> 3-Fluorocyclohexadiene-cis,cis-1,2-diol-1-carboxylate. 3-Fluorobenzoate + NADH + Oxygen + H+ <=> 3-Fluorocyclohexadiene-cis,cis-1,2-diol-1-carboxylate + NAD+ (R08108, EC 1.14.12.10). Catalysed by benzoate/toluate 1,2-dioxygenase subunit alpha: benA; benzoate/toluate 1,2-dioxygenase subunit beta: benB; benzoate/toluate 1,2-dioxygenase reductase component: F0M17_16125.
  3-Fluorocyclohexadiene-cis,cis-1,2-diol-1-carboxylate <=> 3-Fluorocatechol. 3-Fluorocyclohexadiene-cis,cis-1,2-diol-1-carboxylate + NAD+ <=> 3-Fluorocatechol + NADH + CO2 + H+ (R08111, EC 1.3.1.25). Catalysed by dihydroxycyclohexadiene carboxylate dehydrogenase: F0M17_16120.
  3-Fluorobenzoate <=> 5-Fluorocyclohexadiene-cis,cis-1,2-diol-1-carboxylate. 3-Fluorobenzoate + NADH + H+ + Oxygen <=> 5-Fluorocyclohexadiene-cis,cis-1,2-diol-1-carboxylate + NAD+ (R08109, EC 1.14.12.10). Catalysed by benzoate/toluate 1,2-dioxygenase subunit alpha: benA; benzoate/toluate 1,2-dioxygenase subunit beta: benB; benzoate/toluate 1,2-dioxygenase reductase component: F0M17_16125.
  5-Fluorocyclohexadiene-cis,cis-1,2-diol-1-carboxylate <=> 4-Fluorocatechol. 5-Fluorocyclohexadiene-cis,cis-1,2-diol-1-carboxylate + NAD+ <=> 4-Fluorocatechol + NADH + CO2 + H+ (R08112, EC 1.3.1.25). Catalysed by dihydroxycyclohexadiene carboxylate dehydrogenase: F0M17_16120.
  4-Fluorobenzoate <=> 4-Fluorocyclohexadiene-cis,cis-1,2-diol-1-carboxylate. 4-Fluorobenzoate + NADH + H+ + Oxygen <=> 4-Fluorocyclohexadiene-cis,cis-1,2-diol-1-carboxylate + NAD+ (R08110, EC 1.14.12.10). Catalysed by benzoate/toluate 1,2-dioxygenase subunit alpha: benA; benzoate/toluate 1,2-dioxygenase subunit beta: benB; benzoate/toluate 1,2-dioxygenase reductase component: F0M17_16125.
  4-Fluorocyclohexadiene-cis,cis-1,2-diol-1-carboxylate <=> 4-Fluorocatechol. 4-Fluorocyclohexadiene-cis,cis-1,2-diol-1-carboxylate + NAD+ <=> 4-Fluorocatechol + NADH + CO2 + H+ (R08113, EC 1.3.1.25). Catalysed by dihydroxycyclohexadiene carboxylate dehydrogenase: F0M17_16120.
  Tetrachlorocatechol <=> Tetrachloro-cis,cis-muconate. Tetrachlorocatechol + Oxygen <=> Tetrachloro-cis,cis-muconate (R09134, EC 1.13.11.1). Catalysed by catechol 1,2-dioxygenase: catA.
  2,3,5-Trichlorodienelactone <=> 2,3,5-Trichloromaleylacetate. 2,3,5-Trichlorodienelactone + H2O <=> 2,3,5-Trichloromaleylacetate (R09136, EC 3.1.1.45). Catalysed by carboxymethylenebutenolidase: F0M17_00180.
  3-Chloro-2-methyldienelactone <=> 3-Chloro-2-methylmaleylacetate. 3-Chloro-2-methyldienelactone + H2O <=> 3-Chloro-2-methylmaleylacetate (R09220, EC 3.1.1.45). Catalysed by carboxymethylenebutenolidase: F0M17_00180.
  2-Chloro-5-methyl-cis-dienelactone <=> 2-Chloro-5-methylmaleylacetate. 2-Chloro-5-methyl-cis-dienelactone + H2O <=> 2-Chloro-5-methylmaleylacetate (R09222, EC 3.1.1.45). Catalysed by carboxymethylenebutenolidase: F0M17_00180.
  Links beta-Citronellol and (R)-(+)-Citronellal. beta-Citronellol + NAD+ <=> (R)-(+)-Citronellal + NADH + H+ (R10125, EC 1.1.1.-). Catalysed by citronellol/citronellal dehydrogenase: F0M17_04315.
  Links (-)-Citronellol and (S)-(-)-Citronellal. (-)-Citronellol + NAD+ <=> (S)-(-)-Citronellal + NADH + H+ (R10126, EC 1.1.1.-). Catalysed by citronellol/citronellal dehydrogenase: F0M17_04315.
  Methanesulfonic acid <=> Sulfite. Methanesulfonic acid + Reduced FMN + Oxygen <=> FMN + Sulfite + H2O + Formaldehyde (R10206, EC 1.14.14.34, 1.14.14.5). Catalysed by FMN reductase: F0M17_03225.
  2,4-Dimethylphenol <=> 4-Hydroxy-3-methylbenzaldehyde. 2,4-Dimethylphenol + 4 Oxidized azurin + H2O <=> 4-Hydroxy-3-methylbenzaldehyde + 4 Reduced azurin + 4 H+ (R11194, EC 1.17.9.1). Catalysed by 4-cresol dehydrogenase (hydroxylating) flavoprotein subunit: F0M17_15860.
  2-Aminoethylphosphonate <=> Phosphonoacetaldehyde. 2-Aminoethylphosphonate + Oxygen + H2O <=> Phosphonoacetaldehyde + Ammonia + Hydrogen peroxide (R13389, EC 1.5.3.27). Catalysed by 2-(methylaminoethyl)phosphonate oxidase: F0M17_05105.
  3,24-Dioxocholest-4-en-26-oyl-CoA <=> 3-Oxochol-4-en-24-oyl-CoA. 3,24-Dioxocholest-4-en-26-oyl-CoA + CoA <=> 3-Oxochol-4-en-24-oyl-CoA + Propanoyl-CoA (R13467, EC 2.3.1.16). Catalysed by acetyl-CoA acyltransferase: F0M17_11070, F0M17_10050.
  3,22-Dioxochol-4-en-24-oyl-CoA <=> 3-Oxopregnene-20-carboxyl-CoA. 3,22-Dioxochol-4-en-24-oyl-CoA + CoA <=> 3-Oxopregnene-20-carboxyl-CoA + Acetyl-CoA (R13471, EC 2.3.1.16). Catalysed by acetyl-CoA acyltransferase: F0M17_11070, F0M17_10050.
  3-[(3aS,4S,5R,7aS)-5-Hydroxy-7a-methyl-1-oxooctahydro-1H-inden-4-yl]-3-oxopropanoyl-CoA <=> (3aS,4S,5R,7aS)-5-Hydroxy-7a-methyl-1-oxooctahydro-1H-indene-4-carboxyl-CoA + Acetyl-CoA. 3-[(3aS,4S,5R,7aS)-5-Hydroxy-7a-methyl-1-oxooctahydro-1H-inden-4-yl]-3-oxopropanoyl-CoA + CoA <=> (3aS,4S,5R,7aS)-5-Hydroxy-7a-methyl-1-oxooctahydro-1H-indene-4-carboxyl-CoA + Acetyl-CoA (R13479, EC 2.3.1.16). Catalysed by acetyl-CoA acyltransferase: F0M17_11070, F0M17_10050.
  9-Carboxy-6-methyl-3,7-dioxononanoyl-CoA <=> 7-Carboxy-4-methyl-5-oxoheptanoyl-CoA. 9-Carboxy-6-methyl-3,7-dioxononanoyl-CoA + CoA <=> 7-Carboxy-4-methyl-5-oxoheptanoyl-CoA + Acetyl-CoA (R13483, EC 2.3.1.16). Catalysed by acetyl-CoA acyltransferase: F0M17_11070, F0M17_10050.

[Other genes on the map]
  F0M17_15625: (2Fe-2S)-binding protein [K04755]

[Modules complete in this genome]
  Formaldehyde assimilation, ribulose monophosphate pathway (M00345)
  Pentose phosphate pathway (Pentose phosphate cycle) (M00004)
  Pentose phosphate pathway, oxidative phase, glucose-6P => ribulose-5P (M00006)
  Pentose phosphate pathway, non-oxidative phase, fructose-6P => ribose-5P (M00007)
  Dissimilatory nitrate reduction, nitrate => ammonia (M00530)
  Benzoate degradation, benzoate => catechol / methylbenzoate => methylcatechol (M00551)
  Methylcitrate cycle (M00982)

[Related pathways]
  Glycolysis / Gluconeogenesis; Citrate cycle (TCA cycle); Pentose phosphate pathway; Fructose and mannose metabolism; Ascorbate and aldarate metabolism; Purine metabolism; Glycine, serine and threonine metabolism; Lysine biosynthesis; Lysine degradation; Tyrosine metabolism; Phenylalanine metabolism; Chlorocyclohexane and chlorobenzene degradation; Benzoate degradation; Fluorobenzoate degradation; Inositol phosphate metabolism; Pyruvate metabolism; Dioxin degradation; Xylene degradation; Toluene degradation; Chloroalkane and chloroalkene degradation; Naphthalene degradation; Aminobenzoate degradation; Glyoxylate and dicarboxylate metabolism; Nitrotoluene degradation; Styrene degradation; Methane metabolism; Vitamin B6 metabolism; Nicotinate and nicotinamide metabolism; Pinene, camphor and geraniol degradation; Nitrogen metabolism; Sulfur metabolism; Steroid degradation
